One subsystem of Model Exported from COBRA Toolbox (hongzhonglu/yeast_GEM_multi_omics_analysis), a genome-scale metabolic model of Saccharomyces cerevisiae S288C: 25 reactions and 20 genes.

1. alcohol acetyltransferase (hexanol)
   acetyl-CoA + hexanol ⇌ CoA + hexyl acetate  (cytoplasm)
   Genes: ATF2 [YGR177C] or ATF1 [YOR377W] or EAT1 [YGR015C]
   Note: added for FA ester pathways (PR #190)

2. pyruvate decarboxylase (aldedyde-forming)
   2-oxobutanoate + H+ → CO2 + propanal  (cytoplasm)
   Genes: PDC6 [YGR087C] or PDC1 [YLR044C] or PDC5 [YLR134W]
   Note: added for FA ester pathways (PR #190)

3. aldehyde dehydrogenase (1-propanol, NAD)
   H+ + NADH + propanal → NAD + propanol  (cytoplasm)
   Genes: ADH5 [YBR145W] or SFA1 [YDL168W] or ADH1 [YOL086C]
   Note: added for FA ester pathways (PR #190)

4. alcohol acetyltransferase (propanol)
   acetyl-CoA + propanol → CoA + propyl acetate  (cytoplasm)
   Genes: ATF2 [YGR177C] or ATF1 [YOR377W] or EAT1 [YGR015C]
   Note: added for FA ester pathways (PR #190)

5. aldehyde dehydrogenase
   H2O + NAD + propanal ⇌ H+ + NADH + propionate  (cytoplasm)
   Genes: ALD2 [YMR170C] or ALD3 [YMR169C] or ALD4 [YOR374W]
   Note: added for FA ester pathways (PR #190)

6. aldehyde dehydrogenase (1-propanol, NAD)
   H+ + NADH + propanal → NAD + propanol  (cytoplasm)
   Genes: ADH4 [YGL256W] or ADH3 [YMR083W]
   Note: added for FA ester pathways (PR #190)

7. aldehyde dehydrogenase (methionol, NAD)
   H+ + NADH + methional → NAD + methionol  (cytoplasm)
   Genes: ADH5 [YBR145W] or SFA1 [YDL168W] or ADH1 [YOL086C]
   Note: added for FA ester pathways (PR #190)

8. alcohol acetyltransferase (methionol)
   acetyl-CoA + methionol → CoA + methionyl acetate  (cytoplasm)
   Genes: ATF2 [YGR177C] or ATF1 [YOR377W] or EAT1 [YGR015C]
   Note: added for FA ester pathways (PR #190)

9. aldehyde dehydrogenase (methionol, NAD)
   H+ + NADH + methional → NAD + methionol  (cytoplasm)
   Genes: ADH4 [YGL256W] or ADH3 [YMR083W]
   Note: added for FA ester pathways (PR #190)

10. pyruvate decarboxylase (hydroxy-phenyl)
   3-(4-hydroxyphenyl)pyruvate + H+ → CO2 + (4-hydroxyphenyl)acetaldehyde  (cytoplasm)
   Genes: PDC6 [YGR087C] or PDC1 [YLR044C] or PDC5 [YLR134W]
   Note: added for FA ester pathways (PR #190)

11. aldehyde dehydrogenase (tyrosol, NAD)
   H+ + NADH + (4-hydroxyphenyl)acetaldehyde → NAD + tyrosol  (cytoplasm)
   Genes: ADH5 [YBR145W] or SFA1 [YDL168W] or ADH1 [YOL086C]
   Note: added for FA ester pathways (PR #190)

12. alcohol acetyltransferase (tyrosol)
   acetyl-CoA + tyrosol → CoA + tyrosyl acetate  (cytoplasm)
   Genes: ATF2 [YGR177C] or ATF1 [YOR377W] or EAT1 [YGR015C]
   Note: added for FA ester pathways (PR #190)

13. aldehyde dehydrogenase (tyrosol, NAD)
   H+ + NADH + (4-hydroxyphenyl)acetaldehyde → NAD + tyrosol  (cytoplasm)
   Genes: ADH4 [YGL256W] or ADH3 [YMR083W]
   Note: added for FA ester pathways (PR #190)

14. short-chain-fatty-acid-CoA ligase (propionate)
   ATP + CoA + propionate ⇌ AMP + diphosphate + propionyl-CoA  (cytoplasm)
   Genes: FAA1 [YOR317W] or FAA2 [YER015W] or FAA3 [YIL009W] or FAA4 [YMR246W]
   Note: added for FA ester pathways (PR #190)

15. ethyl-(2S)-lactate esterase, c
   (S)-lactate + ethanol + H+ ⇌ H2O + ethyl (2S)-lactate  (cytoplasm)
   Genes: IAH1 [YOR126C]
   Note: Volatile esters and polyphosphate curation (PR #337)

16. ethyl-(2R)-lactate esterase, c
   (R)-lactate + ethanol + H+ ⇌ H2O + ethyl (2R)-lactate  (cytoplasm)
   Genes: IAH1 [YOR126C]
   Note: Volatile esters and polyphosphate curation (PR #337)

17. diethyl-succinate esterase, c
   2 ethanol + 2 H+ + succinate ⇌ 2 H2O + diethyl succinate  (cytoplasm)
   Genes: IAH1 [YOR126C]
   Note: Volatile esters and polyphosphate curation (PR #337)

18. monoethyl-succinate esterase, c
   ethanol + H+ + succinate ⇌ H2O + monoethyl succinate  (cytoplasm)
   Genes: IAH1 [YOR126C]
   Note: Volatile esters and polyphosphate curation (PR #337)

19. ethyl-benzoate esterase, c
   ethanol + H+ + Benzoate ⇌ H2O + ethyl benzoate  (cytoplasm)
   Genes: IAH1 [YOR126C]
   Note: Volatile esters and polyphosphate curation (PR #337)

20. ethyl-pyruvate esterase, c
   ethanol + H+ + pyruvate ⇌ H2O + ethyl pyruvate  (cytoplasm)
   Genes: IAH1 [YOR126C]
   Note: Volatile esters and polyphosphate curation (PR #337)

21. benzyl-acetate esterase, c
   acetate + H+ + benzyl alcohol ⇌ H2O + benzyl acetate  (cytoplasm)
   Genes: IAH1 [YOR126C]
   Note: Volatile esters and polyphosphate curation (PR #337)

22. isobutyraldehyde dehydrogenase, c
   H2O + isobutyraldehyde + NAD ⇌ 2 H+ + NADH + isobutyrate  (cytoplasm)
   Genes: ALD4 [YOR374W] or ALD6 [YPL061W]
   Note: Volatile esters and polyphosphate curation (PR #337)

23. ethyl-isobutyrate esterase, c
   ethanol + H+ + isobutyrate ⇌ H2O + ethyl isobutyrate  (cytoplasm)
   Genes: IAH1 [YOR126C]
   Note: Volatile esters and polyphosphate curation (PR #337)

24. 2-methylbutanal dehydrogenase, c
   2-methylbutanal + H2O + NAD ⇌ 2 H+ + NADH + 2-methylbutyrate  (cytoplasm)
   Genes: ALD4 [YOR374W] or ALD6 [YPL061W]
   Note: Volatile esters and polyphosphate curation (PR #337)

25. ethyl-2-methylbutyrate esterase, c
   ethanol + H+ + 2-methylbutyrate ⇌ H2O + ethyl 2-methylbutyrate  (cytoplasm)
   Genes: IAH1 [YOR126C]
   Note: Volatile esters and polyphosphate curation (PR #337)

Subsystem: Fatty acid ester pathway